Ketogluconate Metabolism (SMP0464338)

Organism: Parabacteroides merdae ATCC 43184
Category: Metabolite Pathway / Metabolic
Propagated by homology from SMP0002017

Summary
The ketogluconate metabolism starts with the degradation of 2,5-didehydro-D-gluconate either through a NADPH dependent 2,5-diketo-D-gluconate reductase resulting in the release of a NADP and 5-dehydro-D-gluconate or through a NADPH dependent 2,5-diketo-D-gluconate reductase protein complex resulting in the release of a NADP and a 2-keto-L-gulonate. The 2-keto-L-gulonate interacts with a NADPH 2-keto-L-gulonate reductase resulting in a NADP and a L-idonate. The L-idonate interacts with a NADP L-idonate 5-dehydrogenase resulting in the release of hydrogen ion, a NADPH and a 5-dehydro-D-gluconate. The 5-dehydro-D-gluconate interacts with a NADPH driven 5-keto-D-gluconate 5-reductase resulting in the release of a NADP and a D-gluconate. The other way to produce D-gluconate is by having 2,5-Didehydro-D-gluconate interacting with a NADPH and hydrogen ion resulting in the release of a NADP and a 2-keto-D-gluconate which then interact with NADPH a 2-keto-D-gluconate reductase resulting in a NADP and a D-gluconate The D-gluconate is phosphorylated by an ATP driven D-gluconate kinase resulting in a ADP, a hydrogen ion and a D-gluconate 6-phosphate. This compound can either join the Entner-Doudoroff pathway or be metabolized by a NADP dependent 6-phosphogluconate dehydrogenase resulting in a NADPH, a carbon dioxide and a D-ribulose 5-phosphate. The Entner-doudoroff pathway is dehydrated by a phosphogluconate dehydratase resulting in a water molecule and a 2-dehydro-3-deoxy-D-gluconate 6-phosphate. This compound then interacts with a 2-keto-3-deoxygluconate 6-phosphate aldolase resulting in a D-glyceraldehyde 3-phosphate and a pyruvic acid. The d-glyceraldehyde 3-phosphate is incorporated into a glycolysis while the pyruvic acid is decarboxylated into acetyl CoA